Calcium-Dependent Antibiotics Biosynthesis in Streptomyces coelicolor A3(2)
Subsystem of Slividans (jrvalverde/adyn), a genome-scale metabolic model of Streptomyces coelicolor A3(2). It holds 22 reactions and 23 genes.

1. acyl-CoA dehydrogenase (hexanoyl-CoA) (CDAS11)
   O2 + Hexanoyl-CoA (n-C6:0CoA) → Hydrogen peroxide + trans-Hex-2-enoyl-CoA  (cytoplasm)
   Genes: SCO3247

2. hexenoyl-CoA monooxygenase (CDAS12)
   NADPH + H+ + O2 + trans-Hex-2-enoyl-CoA → NADP+ + H2O + trans-2,3-epoxyhexanoyl-CoA  (cytoplasm)
   Genes: SCO3245

3. calcium-dependent antibiotics non-ribosomal peptide synthetase (CDAS17)
   L-Asparagine + 3 L-Aspartate + 11 ATP + Glycine + trans-2,3-epoxyhexanoyl-CoA + L-4-Hydroxyphenylglycine + L-3-methylglutamic acid + L-Serine + L-Threonine + 2 L-Tryptophan → CoA + 11 H+ + 11 AMP + 11 Diphosphate + calcium-dependent antibiotics intermediate 1  (cytoplasm)
   Genes: SCO3230 and SCO3231 and SCO3232

4. asparagine oxygenase (calcium-dependent antibiotics) (CDAS18)
   O2 + 2-Oxoglutarate + calcium-dependent antibiotics intermediate 1 → CO2 + Succinate + calcium-dependent antibiotics intermediate 2  (cytoplasm)
   Genes: SCO3236

5. 3-hydroxyasparagine phosphotransferase (calcium-dependent antibiotics) (CDAS19)
   ATP + calcium-dependent antibiotics intermediate 2 → H+ + ADP + calcium-dependent antibiotics 2b  (cytoplasm)
   Genes: SCO3234

6. 4-hydroxymandelate synthase (CDAS13), EC 1.13.11.46
   O2 + 3-(4-Hydroxyphenyl)pyruvate → CO2 + 4-Hydroxymandelate  (cytoplasm)
   Genes: SCO3229

7. 4-hydroxymandelate oxidase (CDAS14a)
   O2 + 4-Hydroxymandelate → Hydrogen peroxide + 4-Hydroxyphenylglyoxylate  (cytoplasm)
   Genes: SCO3228

8. 4-hydroxyphenylglycine aminotransferase (CDAS15)
   L-Glutamate + 4-Hydroxyphenylglyoxylate ⇌ 2-Oxoglutarate + L-4-Hydroxyphenylglycine  (cytoplasm)
   Genes: SCO3227

9. 4-hydroxymandelate oxidase (CDAS14b)
   Menaquinone 9 + 4-Hydroxymandelate → Menaquinol 9 + 4-Hydroxyphenylglyoxylate  (cytoplasm)
   Genes: SCO3228

10. glutamate-3-methyltransferase (CDAS16)
   L-Glutamate + 5-Methyltetrahydrofolate → H+ + L-3-methylglutamic acid + 5,6,7,8-Tetrahydrofolate  (cytoplasm)
   Genes: SCO3215

11. Malonyl-CoA-ACP transacylase (calcium-dependent antibiotics ACP) (CDAS1), EC 2.3.1.39
   Malonyl-CoA + acyl carrier protein (specific to CDA) ⇌ CoA + Malonyl-[acyl-carrier protein] (specific to CDA)  (cytoplasm)
   Genes: SCO2387 and SCO3249

12. beta-ketoacyl-ACP synthase (2) (calcium-dependent antibiotics ACP) (CDAS2)
   H+ + Acetyl-CoA + Malonyl-[acyl-carrier protein] (specific to CDA) → CoA + CO2 + Acetoacetyl-ACP (specific to CDA)  (cytoplasm)
   Genes: SCO3246 and SCO3249

13. 3-oxoacyl-[acyl-carrier-protein] reductase (n-C4:0) (CDAS3), EC 1.1.1.100
   NADPH + H+ + Acetoacetyl-ACP (specific to CDA) ⇌ NADP+ + (3R)-3-Hydroxyacyl-[acyl-carrier protein]  (cytoplasm)
   Genes: SCO1815 or SCO1345 or SCO1346 or SCO4501 or SCO1831 or SCO4681 or SCO0330

14. 3-hydroxyacyl-[acyl-carrier-protein] dehydratase (n-C4:0) (CDAS4), EC 4.2.1.58
   (3R)-3-Hydroxyacyl-[acyl-carrier protein] → H2O + But-2-enoyl-[acyl-carrier protein]  (cytoplasm)

15. enoyl-[acyl-carrier-protein] reductase (NADH) (n-C4:0) (CDAS5x), EC 1.3.1.9
   H+ + NADH + But-2-enoyl-[acyl-carrier protein] → NAD+ + Butyryl-ACP (n-C4:0ACP)  (cytoplasm)
   Genes: SCO1814

16. 3-oxoacyl-[acyl-carrier-protein] synthase (n-C6:0) (CDAS6), EC 2.3.1.41
   H+ + Malonyl-[acyl-carrier protein] (specific to CDA) + Butyryl-ACP (n-C4:0ACP) → CO2 + acyl carrier protein (specific to CDA) + 3-Oxohexanoyl-[acyl-carrier protein]  (cytoplasm)
   Genes: SCO3248

17. 3-oxoacyl-[acyl-carrier-protein] reductase (n-C6:0) (CDAS7), EC 1.1.1.100
   NADPH + H+ + 3-Oxohexanoyl-[acyl-carrier protein] ⇌ NADP+ + (R)-3-Hydroxyhexanoyl-[acyl-carrier protein]  (cytoplasm)
   Genes: SCO1815 or SCO1345 or SCO1346 or SCO4501 or SCO1831 or SCO4681 or SCO0330

18. 3-hydroxyacyl-[acyl-carrier-protein] dehydratase (n-C6:0) (CDAS8), EC 4.2.1.58
   (R)-3-Hydroxyhexanoyl-[acyl-carrier protein] → H2O + trans-Hex-2-enoyl-[acyl-carrier protein]  (cytoplasm)

19. enoyl-[acyl-carrier-protein] reductase (NADH) (n-C6:0) (CDAS9x), EC 1.3.1.9
   H+ + NADH + trans-Hex-2-enoyl-[acyl-carrier protein] → NAD+ + Hexanoyl-ACP (n-C6:0ACP)  (cytoplasm)
   Genes: SCO1814

20. fatty-acyl-ACP hydrolase (CDAS10), EC 3.1.2.14
   H2O + Hexanoyl-ACP (n-C6:0ACP) → H+ + acyl carrier protein (specific to CDA) + Hexanoate (n-C6:0)  (cytoplasm)

21. enoyl-[acyl-carrier-protein] reductase (NADPH) (n-C6:0) (CDAS9y), EC 1.3.1.10
   NADPH + H+ + trans-Hex-2-enoyl-[acyl-carrier protein] → NADP+ + Hexanoyl-ACP (n-C6:0ACP)  (cytoplasm)
   Genes: SCO1814

22. enoyl-[acyl-carrier-protein] reductase (NADPH) (n-C4:0) (CDAS5y), EC 1.3.1.10
   NADPH + H+ + But-2-enoyl-[acyl-carrier protein] → NADP+ + Butyryl-ACP (n-C4:0ACP)  (cytoplasm)
   Genes: SCO1814